# Glycolysis / Gluconeogenesis - Serratia sp. AS13
KEGG pathway sra00010
Organism: Serratia sp. AS13 (Prokaryotes > Bacteria > Enterobacteria > Serratia)
Genes are placed on KEGG's reference pathway by orthology. The organism may not use every step.
Class: Metabolism > Carbohydrate metabolism

Glycolysis (Embden-Meyerhof pathway), glucose => pyruvate (module M00001, complete in this genome)
(1) alpha-D-Glucose => alpha-D-Glucose 6-phosphate. ATP + alpha-D-Glucose <=> ADP + alpha-D-Glucose 6-phosphate (R01786, EC 2.7.1.2). Catalysed by glucokinase: SerAS13_3602.
(2) alpha-D-Glucose 6-phosphate <=> D-Fructose 6-phosphate (R13199, EC 5.3.1.9). Catalysed by glucose-6-phosphate isomerase: SerAS13_4580.
(3) D-Fructose 6-phosphate => D-Fructose 1,6-bisphosphate. ATP + D-Fructose 6-phosphate <=> ADP + D-Fructose 1,6-bisphosphate (R00756, EC 2.7.1.11). Catalysed by 6-phosphofructokinase 1: SerAS13_2213, SerAS13_4904.
(4) D-Fructose 1,6-bisphosphate <=> Glycerone phosphate + D-Glyceraldehyde 3-phosphate (R01068, EC 4.1.2.13). Catalysed by fructose-bisphosphate aldolase, class II: SerAS13_0955, SerAS13_2210, SerAS13_4152; fructose-bisphosphate aldolase, class I: SerAS13_3775.
(5) Glycerone phosphate <=> D-Glyceraldehyde 3-phosphate. D-Glyceraldehyde 3-phosphate <=> Glycerone phosphate (R01015, EC 5.3.1.1). Catalysed by triosephosphate isomerase (TIM): SerAS13_4902.
(6) D-Glyceraldehyde 3-phosphate <=> 3-Phospho-D-glyceroyl phosphate. D-Glyceraldehyde 3-phosphate + Orthophosphate + NAD+ <=> 3-Phospho-D-glyceroyl phosphate + NADH + H+ (R01061, EC 1.2.1.12). Catalysed by glyceraldehyde 3-phosphate dehydrogenase (phosphorylating): SerAS13_2761, SerAS13_3208.
(7) 3-Phospho-D-glyceroyl phosphate <=> 3-Phospho-D-glycerate. ATP + 3-Phospho-D-glycerate <=> ADP + 3-Phospho-D-glyceroyl phosphate (R01512, EC 2.7.2.3). Catalysed by phosphoglycerate kinase: SerAS13_4153.
(8) 3-Phospho-D-glycerate <=> 2-Phospho-D-glycerate. 2-Phospho-D-glycerate <=> 3-Phospho-D-glycerate (R01518, EC 5.4.2.11, 5.4.2.12). Catalysed by 2,3-bisphosphoglycerate-dependent phosphoglycerate mutase: SerAS13_1261; 2,3-bisphosphoglycerate-independent phosphoglycerate mutase: SerAS13_4917; 2,3-bisphosphoglycerate-dependent phosphoglycerate mutase: SerAS13_0618.
(9) 2-Phospho-D-glycerate <=> Phosphoenolpyruvate. 2-Phospho-D-glycerate <=> Phosphoenolpyruvate + H2O (R00658, EC 4.2.1.11). Catalysed by enolase 1/2/3: SerAS13_0730.
(10) Phosphoenolpyruvate => Pyruvate. ATP + Pyruvate <=> ADP + Phosphoenolpyruvate (R00200, EC 2.7.1.40). Catalysed by pyruvate kinase: SerAS13_2130, SerAS13_2864.

Gluconeogenesis, oxaloacetate => fructose-6P (module M00003, complete in this genome)
(1) Oxaloacetate => Phosphoenolpyruvate. ATP + Oxaloacetate <=> ADP + Phosphoenolpyruvate + CO2 (R00341, EC 4.1.1.49). Catalysed by phosphoenolpyruvate carboxykinase (ATP): SerAS13_2040, SerAS13_4710.
(2) Phosphoenolpyruvate <=> 2-Phospho-D-glycerate. Reaction R00658 (SerAS13_0730), as in step 9 of module M00001.
(3) 2-Phospho-D-glycerate <=> 3-Phospho-D-glycerate. Reaction R01518 (SerAS13_1261, SerAS13_4917, SerAS13_0618), as in step 8 of module M00001.
(4) 3-Phospho-D-glycerate <=> 3-Phospho-D-glyceroyl phosphate. Reaction R01512 (SerAS13_4153), as in step 7 of module M00001.
(5) 3-Phospho-D-glyceroyl phosphate <=> D-Glyceraldehyde 3-phosphate. Reaction R01061 (SerAS13_2761, SerAS13_3208), as in step 6 of module M00001.
(6) D-Glyceraldehyde 3-phosphate <=> Glycerone phosphate. Reaction R01015 (SerAS13_4902), as in step 5 of module M00001.
(7) Glycerone phosphate + D-Glyceraldehyde 3-phosphate <=> D-Fructose 1,6-bisphosphate. Reaction R01068 (SerAS13_0955, SerAS13_2210, SerAS13_4152, SerAS13_3775), as in step 4 of module M00001.
(8) D-Fructose 1,6-bisphosphate => D-Fructose 6-phosphate. D-Fructose 1,6-bisphosphate + H2O <=> D-Fructose 6-phosphate + Orthophosphate (R00762, EC 3.1.3.11). Catalysed by fructose-1,6-bisphosphatase II: SerAS13_4896; fructose-1,6-bisphosphatase I: SerAS13_0404.

Pyruvate oxidation, pyruvate => acetyl-CoA (module M00307, complete in this genome)
(1) Pyruvate + Thiamin diphosphate => 2-(alpha-Hydroxyethyl)thiamine diphosphate. Pyruvate + Thiamin diphosphate <=> 2-(alpha-Hydroxyethyl)thiamine diphosphate + CO2 (R00014, EC 1.2.4.1). Catalysed by pyruvate dehydrogenase E1 component: SerAS13_2420, SerAS13_4215.
(2) 2-(alpha-Hydroxyethyl)thiamine diphosphate + Enzyme N6-(lipoyl)lysine <=> [Dihydrolipoyllysine-residue acetyltransferase] S-acetyldihydrolipoyllysine + Thiamin diphosphate (R03270, EC 1.2.4.1). Catalysed by pyruvate dehydrogenase E1 component: SerAS13_2420, SerAS13_4215.
(3) [Dihydrolipoyllysine-residue acetyltransferase] S-acetyldihydrolipoyllysine <=> Acetyl-CoA + Enzyme N6-(dihydrolipoyl)lysine. Acetyl-CoA + Enzyme N6-(dihydrolipoyl)lysine <=> CoA + [Dihydrolipoyllysine-residue acetyltransferase] S-acetyldihydrolipoyllysine (R02569, EC 2.3.1.12). Catalysed by pyruvate dehydrogenase E2 component (dihydrolipoyllysine-residue acetyltransferase): SerAS13_2419, SerAS13_3304, SerAS13_4214.
Alternative to steps 1-3: Pyruvate => Acetyl-CoA. Pyruvate + CoA + NAD+ <=> Acetyl-CoA + CO2 + NADH + H+ (R00209, EC 1.2.1.104). Catalysed by pyruvate dehydrogenase E1 component: SerAS13_2420, SerAS13_4215; dihydrolipoyl dehydrogenase: SerAS13_3303, SerAS13_4213, SerAS13_4872; pyruvate dehydrogenase E2 component (dihydrolipoyllysine-residue acetyltransferase): SerAS13_2419, SerAS13_3304, SerAS13_4214. Alternatively: 2 Reduced ferredoxin + Acetyl-CoA + CO2 + 2 H+ <=> 2 Oxidized ferredoxin + Pyruvate + CoA (R01196, EC 1.2.7.1). Catalysed by pyruvate-ferredoxin/flavodoxin oxidoreductase: SerAS13_2601. Alternatively: Pyruvate + CoA + Oxidized flavodoxin <=> Acetyl-CoA + CO2 + Reduced flavodoxin (R10866, EC 1.2.8.1). Catalysed by pyruvate-ferredoxin/flavodoxin oxidoreductase: SerAS13_2601.
(4) Enzyme N6-(dihydrolipoyl)lysine <=> Enzyme N6-(lipoyl)lysine. Enzyme N6-(dihydrolipoyl)lysine + NAD+ <=> Enzyme N6-(lipoyl)lysine + NADH + H+ (R07618, EC 1.8.1.4). Catalysed by dihydrolipoyl dehydrogenase: SerAS13_3303, SerAS13_4213, SerAS13_4872.

Further reactions
alpha-D-Glucose <=> beta-D-Glucose (R01602, EC 5.1.3.3). Catalysed by aldose 1-epimerase: SerAS13_1263.
beta-D-Glucose => beta-D-Glucose 6-phosphate. ATP + beta-D-Glucose <=> ADP + beta-D-Glucose 6-phosphate (R01600, EC 2.7.1.2). Catalysed by glucokinase: SerAS13_3602.
alpha-D-Glucose 6-phosphate <=> beta-D-Glucose 6-phosphate (R02739, EC 5.1.3.15, 5.3.1.9). Catalysed by glucose-6-phosphate 1-epimerase: SerAS13_2762; glucose-6-phosphate isomerase: SerAS13_4580.
alpha-D-Glucose 6-phosphate <=> beta-D-Fructose 6-phosphate (R02740, EC 5.3.1.9). Catalysed by glucose-6-phosphate isomerase: SerAS13_4580.
Pyruvate <=> Phosphoenolpyruvate. ATP + Pyruvate + H2O <=> AMP + Phosphoenolpyruvate + Orthophosphate (R00199, EC 2.7.9.2). Catalysed by pyruvate, water dikinase: SerAS13_2117.
Acetate => Acetyl-CoA. ATP + Acetate + CoA <=> AMP + Diphosphate + Acetyl-CoA (R00235, EC 6.2.1.1). Catalysed by acetyl-CoA synthetase: SerAS13_0258.
Acetaldehyde <=> Acetate. Acetaldehyde + NADP+ + H2O <=> Acetate + NADPH + H+ (R00711, EC 1.2.1.-). Catalysed by aldehyde dehydrogenase: SerAS13_2385.
Ethanol <=> Acetaldehyde. Ethanol + NADP+ <=> Acetaldehyde + NADPH + H+ (R00746, EC 1.1.1.2). Catalysed by alcohol dehydrogenase (NADP+): SerAS13_4545.
Ethanol <=> Acetaldehyde. Ethanol + NAD+ <=> Acetaldehyde + NADH + H+ (R00754, EC 1.1.1.1). Catalysed by S-(hydroxymethyl)glutathione dehydrogenase / alcohol dehydrogenase: SerAS13_1527; acetaldehyde dehydrogenase / alcohol dehydrogenase: SerAS13_2736; alcohol dehydrogenase, propanol-preferring: SerAS13_2384.
D-Glucose 1-phosphate => alpha-D-Glucose. D-Glucose 1-phosphate + H2O <=> alpha-D-Glucose + Orthophosphate (R00947, EC 3.1.3.10). Catalysed by glucose-1-phosphatase: SerAS13_3291; glucose-1-phosphatase: SerAS13_4965.
D-Glucose 1-phosphate <=> alpha-D-Glucose 6-phosphate (R00959, EC 5.4.2.2). Catalysed by phosphoglucomutase: SerAS13_1214.
D-Glucose => alpha-D-Glucose 6-phosphate. Protein N(pi)-phospho-L-histidine + D-Glucose <=> Protein histidine + alpha-D-Glucose 6-phosphate (R02738, EC 2.7.1.199). Catalysed by sugar PTS system EIIA component: SerAS13_3643; glucose PTS system EIICB or EIICBA component: SerAS13_1861; maltose/glucose PTS system EIICB component: SerAS13_2218, SerAS13_3821.
Salicin => Salicin 6-phosphate. Protein N(pi)-phospho-L-histidine + Salicin <=> Protein histidine + Salicin 6-phosphate (R04394, EC 2.7.1.-). Catalysed by beta-glucoside (arbutin/salicin/cellobiose) PTS system EIICB component: SerAS13_0513; sugar PTS system EIIA component: SerAS13_3643.
Salicin 6-phosphate => beta-D-Glucose 6-phosphate. Salicin 6-phosphate + H2O <=> Salicyl alcohol + beta-D-Glucose 6-phosphate (R05134, EC 3.2.1.86). Catalysed by 6-phospho-beta-glucosidase: SerAS13_4684; 6-phospho-beta-glucosidase: SerAS13_0088, SerAS13_0512, SerAS13_0760, SerAS13_2283, SerAS13_2413, SerAS13_2484, SerAS13_4363.
Arbutin => Arbutin 6-phosphate. Protein N(pi)-phospho-L-histidine + Arbutin <=> Protein histidine + Arbutin 6-phosphate (R05132, EC 2.7.1.-). Catalysed by beta-glucoside (arbutin/salicin/cellobiose) PTS system EIICB component: SerAS13_0513; sugar PTS system EIIA component: SerAS13_3643.
Arbutin 6-phosphate => beta-D-Glucose 6-phosphate. Arbutin 6-phosphate + H2O <=> Hydroquinone + beta-D-Glucose 6-phosphate (R05133, EC 3.2.1.86). Catalysed by 6-phospho-beta-glucosidase: SerAS13_4684; 6-phospho-beta-glucosidase: SerAS13_0088, SerAS13_0512, SerAS13_0760, SerAS13_2283, SerAS13_2413, SerAS13_2484, SerAS13_4363.

Other genes on the map
SerAS13_2079: Gluconate 2-dehydrogenase (acceptor) [K06150; EC 1.1.99.3]

Modules complete in this genome
Glycolysis, core module involving three-carbon compounds (M00002)
Gluconeogenesis, oxaloacetate => fructose-6P (M00003)
Glycolysis (Embden-Meyerhof pathway), glucose => pyruvate (M00001)
Pyruvate oxidation, pyruvate => acetyl-CoA (M00307)
